AGORA2 Enterococcus faecalis OG1X: Folate metabolism
Organism: Enterococcus faecalis OG1X
27 reactions and 30 genes.

1. 4-amino-4-deoxychorismate synthase (ADCS), EC 2.6.1.85
   chorismate + L-glutamine -> 4-amino-4-deoxychorismate + L-glutamate  (cytosol)

2. 4-aminobenzoate synthase (ADCL), EC 4.1.3.38
   4-amino-4-deoxychorismate -> 4-Aminobenzoate + H+ + Pyruvate  (cytosol)
   Genes: WP_002375722.1

3. dihydropteroate synthase (DHPS), EC 2.5.1.15
   2-Amino-4-hydroxy-6-hydroxymethyl-7,8-dihydropteridine + 4-Aminobenzoate -> Dihydropteroate + H2O  (cytosol)
   Genes: (OG1X_RS04070 or WP_002413300.1) or WP_002357580.1

4. dihydrofolate synthase (DHFS), EC 6.3.2.12
   ATP + Dihydropteroate + L-glutamate -> ADP + 7,8-Dihydrofolate + H+ + phosphate  (cytosol)
   Genes: 1027372.3.2561_11_19.peg

5. dihydrofolate reductase (DHFOR2), EC 1.5.1.3
   7,8-Dihydrofolate + NADP+ <-> Folate + NADPH  (cytosol)
   Genes: OG1X_RS05655 or WP_002357568.1 or WP_002355209.1

6. Dihydrofolate Reductase (DHFR), EC 1.5.1.3
   7,8-Dihydrofolate + H+ + NADPH <-> NADP+ + 5,6,7,8-Tetrahydrofolate  (cytosol)
   Genes: 1027372.3.427_12.peg or 1027372.3.79_12.peg

7. 5-Formyltetrahydrofolate:L-glutamate N-formiminotransferase (5MTHFGLUNFT)
   5-formyltetrahydrofolate(2-) + L-glutamate <-> H+ + N-Formyl-L-glutamate + 5,6,7,8-Tetrahydrofolate  (cytosol)
   Genes: WP_002365369.1 or OG1X_RS11075

8. TetrahydrofolateL-glutamate gamma-ligase (ADP-forming) (FPGS_tm), EC 6.3.2.17
   ATP + L-glutamate + 5,6,7,8-Tetrahydrofolate -> ADP + H+ + phosphate + Tetrahydrofolyl-[Glu](2)  (cytosol)
   Genes: 1027372.3.2561_11_19.peg

9. Formate-Tetrahydrofolate Ligase (FTHFL), EC 6.3.2.17
   ATP + Formate + 5,6,7,8-Tetrahydrofolate -> 10-Formyltetrahydrofolate + ADP + phosphate  (cytosol)
   Genes: OG1X_RS14755 or WP_002357405.1

10. Folylpolyglutamate Synthetase (10Fthf) (FPGS7), EC 6.3.2.17
   10-Formyltetrahydrofolate + ATP + 4 L-glutamate -> 10-formyltetrahydrofolate-[Glu](5) + ADP + 3 H2O + H+ + phosphate  (cytosol)
   Genes: OG1X_RS16315 and OG1X_RS16315

11. Methenyltetrahydrofolate Cyclohydrolase (MTHFC), EC 3.5.4.9
   H2O + 5,10-Methenyltetrahydrofolate <-> 10-Formyltetrahydrofolate + H+  (cytosol)
   Genes: (WP_002357405.1 or OG1X_RS14755) or (OG1X_RS08400 and OG1X_RS08400)

12. Glutamate formiminotransferase (EC 2.1.2.5) @ Glutamate formyltransferase (GLUFORT)
   5-Formiminotetrahydrofolate + L-glutamate <-> N-Formimidoyl-L-glutamate + H+ + 5,6,7,8-Tetrahydrofolate  (cytosol)
   Genes: WP_002365369.1 or OG1X_RS11075

13. Glycine Cleavage System (GLYCL), EC 2.1.2.10
   Glycine + NAD+ + 5,6,7,8-Tetrahydrofolate -> CO2 + 5,10-Methylenetetrahydrofolate + NADH + Ammonium  (cytosol)
   Genes: WP_002414018.1 or OG1X_RS14490

14. methylenetetrahydrofolate reductase NADPH2 (METFR), EC 1.5.1.20
   5-Methyltetrahydrofolate + NADP+ <-> 2 H+ + 5,10-Methylenetetrahydrofolate + NADPH  (cytosol)

15. Methylenetetrahydrofolate Dehydrogenase (NADP) (MTHFD), EC 1.5.1.5
   5,10-Methylenetetrahydrofolate + NADP+ <-> 5,10-Methenyltetrahydrofolate + NADPH  (cytosol)
   Genes: OG1X_RS08400 and OG1X_RS08400

16. aminomethyltransferase (FOMETR)
   5-formyltetrahydrofolate(2-) + H+ <-> H2O + 5,10-Methenyltetrahydrofolate  (cytosol)
   Genes: OG1X_RS14490 or WP_002414018.1

17. rxn03005 (THFHL)
   N2-Formyl-N1-(5-phospho-D-ribosyl)glycinamide + 2 H+ + 5,6,7,8-Tetrahydrofolate <-> N1-(5-Phospho-D-ribosyl)glycinamide + H2O + 5,10-Methenyltetrahydrofolate  (cytosol)
   Genes: WP_002414018.1 or OG1X_RS14490

18. dihydropteroate synthase (FOLD3), EC 2.5.1.15
   2-Amino-4-hydroxy-6-hydroxymethyl-7,8-dihydropteridine diphosphate + 4-Aminobenzoate -> Dihydropteroate + Diphosphate  (cytosol)
   Genes: 1027372.3.101.peg

19. alkaline phosphatase (Dihydroneopterin) (AKP1), EC 3.1.3.1
   7,8-dihydroneopterin 3-triphosphate(4-) + 3 H2O -> Dihydroneopterin + 2 H+ + 3 phosphate  (cytosol)
   Genes: WP_002361977.1 or OG1X_RS16450 or WP_002414149.1

20. dihydroneopterin aldolase (DHNPA), EC 4.1.2.25
   Dihydroneopterin -> 2-Amino-4-hydroxy-6-hydroxymethyl-7,8-dihydropteridine + glycolaldehyde  (cytosol)
   Genes: 1027372.3.97_7.peg

21. 2-amino-4-hydroxy-6-hydroxymethyldihydropteridine diphosphokinase (HPPK), EC 2.7.6.3
   2-Amino-4-hydroxy-6-hydroxymethyl-7,8-dihydropteridine + ATP -> 2-Amino-4-hydroxy-6-hydroxymethyl-7,8-dihydropteridine diphosphate + AMP + H+  (cytosol)
   Genes: 1027372.3.98.peg

22. Meso-diaminopimelate D-dehydrogenase (DAPMDH), EC 1.4.1.16
   meso-2,6-Diaminoheptanedioate + H2O + NADP+ <-> H+ + L-2-Amino-6-oxopimelate + NADPH + Ammonium  (cytosol)
   Genes: 1027372.3.1580.peg

23. 5-Formethyltetrahydrofolate Cyclo-Ligase (FTHFCL), EC 6.3.3.2
   5-formyltetrahydrofolate(2-) + ATP -> ADP + 5,10-Methenyltetrahydrofolate + phosphate  (cytosol)
   Genes: WP_002385677.1 or OG1X_RS08875

24. GTP 7, 8-8, 9-Dihydrolase (r0120), EC 3.5.4.16
   GTP + H2O -> Formamidopyrimidine nucleoside triphosphate  (cytosol)
   Genes: OG1X_RS04060 or (WP_014525000.1 or OG1X_RS05515)

25. Formamidopyrimidine Nucleoside Triphosphate 7, 8-8, 9-Dihydrolase (r0775), EC 3.5.4.16
   Formamidopyrimidine nucleoside triphosphate + H2O -> 2,5-Diaminopyrimidine nucleoside triphosphate + Formate + H+  (cytosol)
   Genes: OG1X_RS04060 or (OG1X_RS05515 or WP_014525000.1)

26. GTP 7, 8-8, 9-Dihydrolase (r0777), EC 3.5.4.16
   2,5-Diaminopyrimidine nucleoside triphosphate -> 2,5-Diamino-6-(5-triphosphoryl-3,4-trihydroxy-2-oxopentyl)- amino-4-oxopyrimidine  (cytosol)
   Genes: OG1X_RS04060 or (WP_014525000.1 or OG1X_RS05515)

27. 2-Amino-4-Hydroxy-6- (Erythro-1, 2, 3-Trihydroxypropyl) Dihydropteridine Triphosphate 7, 8-8, 9-Dihydrolase (r0708), EC 3.5.4.16
   7,8-dihydroneopterin 3-triphosphate(4-) + H2O -> 2,5-Diamino-6-(5-triphosphoryl-3,4-trihydroxy-2-oxopentyl)- amino-4-oxopyrimidine  (cytosol)
   Genes: OG1X_RS04060 or (WP_014525000.1 or OG1X_RS05515)

Genes: WP_002365369.1, OG1X_RS11075, WP_002375722.1, WP_002361977.1, OG1X_RS16450, WP_002414149.1, 1027372.3.1580.peg, OG1X_RS05655, WP_002357568.1, WP_002355209.1, 1027372.3.427_12.peg, 1027372.3.79_12.peg, 1027372.3.2561_11_19.peg, 1027372.3.97_7.peg, OG1X_RS04070, WP_002413300.1, WP_002357580.1, 1027372.3.101.peg, OG1X_RS14490, WP_002414018.1, OG1X_RS16315, WP_002385677.1, OG1X_RS08875, OG1X_RS14755, WP_002357405.1, 1027372.3.98.peg, OG1X_RS08400, OG1X_RS04060, WP_014525000.1, OG1X_RS05515